Glutathione metabolism in Stenotrophomonas maltophilia (strain R551-3)
Subsystem of Path2Models BMID000000141139, a genome-scale metabolic model of Stenotrophomonas maltophilia (strain R551-3). It holds 20 reactions and 37 genes.
The model assigns no subsystems; reactions are grouped by the KEGG pathway of their KEGG reaction, so a group may be only a fragment of its pathway. Arrows are two-way because the pipeline did not curate directions.

1. 6-phospho-D-gluconate:NADP+ 2-oxidoreductase (decarboxylating), EC 1.1.1.-, 1.1.1.44
   CO(2) + D-ribulose 5-phosphate(2-) + NADPH <=> 6-phosphonatooxy-D-gluconate + NADP(+)  (intracellular)
   Genes: Smal_3438 or MetaCyc_GH1H_3513_MONOMER

2. D-glucose-6-phosphate:NADP+ 1-oxidoreductase, EC 1.1.1.49
   H(+) + 6-O-phosphono-D-glucono-1,5-lactone + NADPH <=> NADP(+) + beta-D-glucose 6-phosphate(2-)  (intracellular)
   Genes: Smal_1531 or MetaCyc_GH1H_1582_MONOMER

3. Isocitrate:NADP+ oxidoreductase (decarboxylating), EC 1.1.1.42
   CO(2) + 2-oxoglutarate + NADPH <=> NADP(+) + isocitrate(3-)  (intracellular)
   Genes: Smal_3684 or Smal_0828

4. glutathione:NADP+ oxidoreductase, EC 1.6.4.2, 1.8.1.7
   H(+) + glutathione disulfide(2-) + NADPH <=> NADP(+) + 2 glutathione  (intracellular)
   Genes: Smal_2883 or MetaCyc_GH1H_2953_MONOMER

5. glutathione:hydrogen-peroxide oxidoreductase, EC 1.11.1.9
   hydrogen peroxide + 2 glutathione <=> glutathione disulfide(2-) + 2 H2O  (intracellular)
   Genes: Smal_2618 or Smal_2660 or Smal_4022 or MetaCyc_GH1H_2679_MONOMER or MetaCyc_GH1H_2721_MONOMER or MetaCyc_GH1H_4112_MONOMER

6. glutathione:lipid-hydroperoxide oxidoreductase, EC 1.11.1.12
   lipid + glutathione disulfide(2-) + 2 H2O <=> alkyl hydroperoxide + 2 glutathione  (intracellular)
   Genes: MetaCyc_GH1H_2679_MONOMER

7. gamma-L-glutamyl-L-cysteine:glycine ligase (ADP-forming), EC 6.3.2.3
   H(+) + glutathione + ADP + phosphate <=> glycine + ATP + L-gamma-glutamyl-L-cysteinate(1-)  (intracellular)
   Genes: Smal_3090 or MetaCyc_GH1H_3161_MONOMER

8. L-glutamate:L-cysteine gamma-ligase (ADP-forming), EC 6.3.2.2
   H(+) + L-gamma-glutamyl-L-cysteinate(1-) + ADP + phosphate <=> ATP + L-cysteine zwitterion + L-glutamate  (intracellular)
   Genes: Smal_3398 or MetaCyc_GH1H_3473_MONOMER

9. L-cysteinylglycine dipeptidase, EC 3.4.11.1, 3.4.11.2, 3.4.11.23, 3.4.13.-, 3.4.13.18, 3.4.13.3
   H2O + L-cysteinylglycine <=> glycine + L-cysteine zwitterion  (intracellular)
   Genes: Smal_0261 or Smal_0536 or MetaCyc_GH1H_548_MONOMER

10. R04951, EC 3.4.11.1, 3.4.11.2, 3.4.11.23, 3.4.13.-
   H2O + R-S-Cysteinylglycine <=> S-alkyl-L-cysteine + glycine  (intracellular)
   Genes: Smal_0261 or Smal_0536

11. (5-Glutamyl)-peptide:amino-acid 5-glutamyltransferase, EC 2.3.2.2
   H2O + R-S-Glutathione <=> H(+) + R-S-Cysteinylglycine + L-glutamate  (intracellular)
   Genes: Smal_1553 or Smal_3327

12. glutathione gamma-glutamylaminopeptidase, EC 2.3.2.2, 3.4.11.4, 3.4.19.13
   H2O + glutathione <=> L-cysteinylglycine + L-glutamate  (intracellular)
   Genes: Smal_1553 or Smal_3327

13. glutathione:L-amino-acid 5-glutamyltransferase, EC 2.3.2.2
   H(+) + an L-amino acid + glutathione <=> 5-L-glutamyl amino acid + L-cysteinylglycine  (intracellular)
   Genes: Smal_1553 or Smal_3327 or MetaCyc_GH1H_1604_MONOMER or MetaCyc_GH1H_3402_MONOMER

14. (5-L-Glutamyl)-L-amino-acid 5-glutamyltransferase (cyclizing), EC 2.3.2.4
   H(+) + an L-amino acid + 5-oxo-L-prolinate <=> 5-L-glutamyl amino acid  (intracellular)

15. 5-oxo-L-proline amidohydrolase (ATP-hydrolysing), EC 3.5.2.9
   2 H2O + ATP + 5-oxo-L-prolinate <=> H(+) + ADP + L-glutamate + phosphate  (intracellular)

16. RX:glutathione R-transferase, EC 2.5.1.18
   hexyl group + R-S-Glutathione <=> glutathione + RX  (intracellular)
   Genes: Smal_0795 or Smal_1358 or Smal_1626 or Smal_2641 or Smal_2653 or Smal_3147 or Smal_3560 or Smal_3866 or Smal_4025

17. gamma-L-glutamyl-L-cysteinyl-glycine:spermidine ligase (ADP-forming), EC 6.3.1.8, 6.3.1.9
   H(+) + glutathionylspermidinium(2+) + ADP + phosphate <=> spermidine(3+) + ATP + glutathione  (intracellular)
   Genes: MetaCyc_GH1H_3928_MONOMER

18. S-adenosylmethioninamine:putrescine 3-aminopropyltransferase, EC 2.5.1.16
   H(+) + spermidine(3+) + 5'-S-methyl-5'-thioadenosine <=> putrescine + S-adenosylmethioninaminium  (intracellular)
   Genes: Smal_3769 or MetaCyc_GH1H_3847_MONOMER

19. S-adenosylmethioninamine:spermidine 3-aminopropyltransferase, EC 2.5.1.16, 2.5.1.22
   H(+) + 5'-S-methyl-5'-thioadenosine + spermine(4+) <=> spermidine(3+) + S-adenosylmethioninaminium  (intracellular)
   Genes: Smal_3769 or MetaCyc_GH1H_3847_MONOMER

20. S-adenosylmethioninamine:cadaverine 3-aminopropyltransferase, EC 2.5.1.16
   H(+) + 5'-S-methyl-5'-thioadenosine + aminopropylcadaverine <=> S-adenosylmethioninaminium + cadaverine  (intracellular)
   Genes: Smal_3769

Genes: Smal_3438, MetaCyc_GH1H_3513_MONOMER, Smal_1531, MetaCyc_GH1H_1582_MONOMER, Smal_3769, MetaCyc_GH1H_3847_MONOMER, Smal_1553, Smal_3327, Smal_2618, Smal_2660, Smal_4022, MetaCyc_GH1H_2679_MONOMER, MetaCyc_GH1H_2721_MONOMER, MetaCyc_GH1H_4112_MONOMER, Smal_3684, Smal_0828, Smal_3090, MetaCyc_GH1H_3161_MONOMER, Smal_3398, MetaCyc_GH1H_3473_MONOMER, MetaCyc_GH1H_1604_MONOMER, MetaCyc_GH1H_3402_MONOMER, Smal_0795, Smal_1358, Smal_1626, Smal_2641, Smal_2653, Smal_3147, Smal_3560, Smal_3866, Smal_4025, Smal_2883, MetaCyc_GH1H_2953_MONOMER, Smal_0261, Smal_0536, MetaCyc_GH1H_548_MONOMER, MetaCyc_GH1H_3928_MONOMER